One subsystem of AGORA2 Paenibacillus sp HW567, a genome-scale metabolic model of Paenibacillus sp HW567, version 2.01: 11 reactions and 26 genes.
Reactions are grouped by the subsystem they have in other AGORA2 strains.

1. Alanine glyoxylate aminotransferase (irreversible), EC 2.6.1.44
   L-alanine + glyoxylate -> Glycine + Pyruvate  (cytoplasm)
   Genes: B212_RS0119795 and B212_RS0119795

2. Alanine dehydrogenase (EC 1.4.1.1)
   L-alanine + H2O + NAD+ <-> H+ + NADH + Ammonium + Pyruvate  (cytoplasm)
   Genes: B212_RS0126110

3. Alanine Racemase, EC 5.1.1.1
   L-alanine <-> D-alanine  (cytoplasm)
   Genes: B212_RS0120955

4. D-alanine--D-alanine ligase (EC 6.3.2.4)
   2 D-alanine + ATP -> ADP + D-Alanyl-D-alanine + H+ + phosphate  (cytoplasm)

5. D-Amino acid dehydrogenase, EC 1.4.99.1
   D-alanine + FAD + H2O -> FADH2 + Ammonium + Pyruvate  (cytoplasm)
   Genes: B212_RS0112035

6. Argininosuccinate Lyase, EC 4.3.2.1
   N(omega)-(L-Arginino)succinate <-> L-arginine + Fumarate  (cytoplasm)
   Genes: B212_RS0130085

7. Argininosuccinate Synthase, EC 6.3.4.5
   L-aspartate + ATP + L-citrulline -> AMP + N(omega)-(L-Arginino)succinate + H+ + Diphosphate  (cytoplasm)
   Genes: B212_RS0130080

8. Asparagine Synthase (Glutamine-Hydrolysing), EC 6.3.5.4
   L-aspartate + ATP + L-glutamine + H2O -> AMP + L-asparagine + L-glutamate + H+ + Diphosphate  (cytoplasm)
   Genes: B212_RS0123120

9. L-Asparagine Amidohydrolase / Cyanoamino Acid Metabolism / Nitrogen Metabolism Ec:3.5.1.1 Ec:3.5.1.38
   L-asparagine + H2O -> L-aspartate + Ammonium  (cytoplasm)
   Genes: B212_RS0108425

10. L-aspartase, EC 4.3.1.1
   L-aspartate -> Fumarate + Ammonium  (cytoplasm)
   Genes: B212_RS0120400

11. Aspartate Transaminase, EC 2.6.1.1
   2-Oxoglutarate + L-aspartate <-> L-glutamate + Oxaloacetate  (cytoplasm)
   Genes: B212_RS0129505 or B212_RS0120340 or B212_RS0117540 or B212_RS0104695 or B212_RS0111055 or B212_RS0120330 or B212_RS32995 or B212_RS30585 or B212_RS0111885 or B212_RS0121370 or B212_RS0126180 or B212_RS33000 or B212_RS0102505 or B212_RS0125185 or B212_RS31795 or B212_RS0104700 or B212_RS0117860

Subsystem: Alanine and aspartate metabolism